thymine degradation in Stanieria cyanosphaera
Subsystem of Stanieria-Cyanosphaera (paromita98/RECONSTRUCTION-OF-GENOME-SCALE-METABOLIC-MODEL), a genome-scale metabolic model of Stanieria cyanosphaera. It holds 5 reactions and 1 gene.

1. N-Carbamoyl-beta-alanine amidohydrolase, EC 3.5.1.6
   H2O + 2 H+ + 3-Ureidopropanoate → CO2 + NH3 + beta-Alanine  (cytosol)
   Genes: NC_019748_1_1678311_1679120
   KEGG R00905; MetaNetX MNXR96347

2. 3-Ureidoisobutyrate amidohydrolase, EC 3.5.1.6
   H2O + 2 H+ + 3-Ureidoisobutyrate → CO2 + NH3 + 3-Aminoisobutanoate  (cytosol)
   Genes: NC_019748_1_1678311_1679120

3. alpha-fluoro-beta-ureidopropionic acid amidohydrolase, EC 3.5.1.6
   H2O + 2 H+ + 2-Fluoro-3-ureidopropionic acid → CO2 + NH3 + alpha-Fluoro-beta-alanine  (cytosol)
   Genes: NC_019748_1_1678311_1679120
   KEGG R08228; MetaNetX MNXR95504

4. 3-Ureidoisobutyrate amidohydrolase, EC 3.5.1.6
   H2O + 2 H+ + 3-Ureidoisobutyrate → CO2 + NH3 + D-3-Amino-isobutanoate  (cytosol)
   Genes: NC_019748_1_1678311_1679120

5. 3-Ureidoisobutyrate amidohydrolase, EC 3.5.1.6
   H2O + 2 H+ + 3-Ureidoisobutyrate → CO2 + NH3 + L-3-Amino-isobutyrate  (cytosol)
   Genes: NC_019748_1_1678311_1679120